Lactobacillus fructivorans KCTC 3543 = DSM 20203 (Tjmoutinho/Lactobacillus): Exchange and demand reactions
Organism: Fructilactobacillus fructivorans
93 reactions.

Boundary reactions, extracellular, both ways: H+; L-methionine R-oxide; Pb; Glycine; L-alanylglycine; ala-L-Thr-L; ala-L-glu-L; Salicin; Cd2+; GLUM; D-Fructose; H2O; L-Glutamate; Na+; Cu2+; D-Mannitol; Cys-Gly; GLCN; NH3; L-Arginine; Ornithine; Maltose; Gly-Met; Phosphate; L-Methionine; Zn2+; ala-L-asp-L; Sucrose; Dulcose; Gly-Phe; D-Serine; L-Serine; D-Methionine; N-Acetyl-D-glucosamine; Butyro-betaine; Gly-Cys; Ursin; Gly-Gln; Allantoin; Riboflavin; Sorbitol; D-Alanine; Cytosine; Mg; D-Mannose; Thiamin; L-Lactate; L-Lysine; BET; Gly-Tyr; fe3; Mn2+; ARSENOBETAINE; L-Methionine S-oxide; Hg2+; Ala-Leu; gly-asp-L; D-Glucose; TRHL; D-Ribose; HYXN; crotonobetaine; gly-pro-L; Gly-Leu; BIOT; O2; gly-glu-L; Ala-Gln; Uracil; met-L-ala-L; gly-asn-L; K+; Ala-His; CO2; Heme; L-Tryptophan; Folate; dGTP; Putrescine; Cl-; L-Isoleucine; 4-Hydroxybenzoate; ocdca; Cobinamide; Ca2+; Spermidine; Nicotinamide ribonucleotide; Co2+; Menaquinone 7; PAN; L-Valine; Sulfate.

Boundary reactions, cytosol, both ways: Biomass.